Cardiolipin Biosynthesis CL(10:0/i-13:0/a-21:0/23:0) (SMP0180851)

Organism: Homo sapiens
Category: Metabolite Pathway / Metabolic

Description:
Cardiolipin (CL) is an important component of the inner mitochondrial membrane where it constitutes about 20% of the total lipid composition. It is essential for the optimal function of numerous enzymes that are involved in mitochondrial energy metabolism (Wikipedia). Cardiolipin biosynthesis occurs mainly in the mitochondria, but there also exists an alternative synthesis route for CDP-diacylglycerol that takes place in the endoplasmic reticulum. This second route may supplement this pathway. All membrane-localized enzymes are coloured dark green in the image. First, dihydroxyacetone phosphate (or glycerone phosphate) from glycolysis is used by the cytosolic enzyme glycerol-3-phosphate dehydrogenase [NAD(+)] to synthesize sn-glycerol 3-phosphate. Second, the mitochondrial outer membrane enzyme glycerol-3-phosphate acyltransferase esterifies an acyl-group to the sn-1 position of sn-glycerol 3-phosphate to form 1-acyl-sn-glycerol 3-phosphate (lysophosphatidic acid or LPA). Third, the enzyme 1-acyl-sn-glycerol-3-phosphate acyltransferase converts LPA into phosphatidic acid (PA or 1,2-diacyl-sn-glycerol 3-phosphate) by esterifying an acyl-group to the sn-2 position of the glycerol backbone. PA is then transferred to the inner mitochondrial membrane to continue cardiolipin synthesis. Fourth, magnesium-dependent phosphatidate cytidylyltransferase catalyzes the conversion of PA into CDP-diacylglycerol. Fifth, CDP-diacylglycerol--glycerol-3-phosphate 3-phosphatidyltransferase synthesizes phosphatidylglycerophosphate (PGP). Sixth, phosphatidylglycerophosphatase and protein-tyrosine phosphatase dephosphorylates PGP to form phosphatidylglycerol (PG). Last, cardiolipin synthase catalyzes the synthesis of cardiolipin by transferring a phosphatidyl group from a second CDP-diacylglycerol to PG. It requires a divalent metal cation cofactor.

References:
PMID 16678169, PMID 21173190, PMID 22409430, PMID 18238778, PMID 16460752, PMID 24549054, PMID 7772607, PMID 14702039, PMID 17974005